seed:Heme and Siroheme Biosynthesis in Pseudomonas putida KT2440
Subsystem of Pseudomonas putida KT2440 merged with RP_model_1_4 (brsynth/rptools), a genome-scale metabolic model of Pseudomonas putida KT2440. It holds 14 reactions and 12 genes.

1. RA7908584, EC 4.1.1.37
   4 H(+) + uroporphyrinogen I -> 4 CO2 + coproporphyrinogen I  (cytoplasm)
   Genes: DCUP_PSEPK
   Rhea 31239, 31240; KEGG R04972; MetaNetX MNXR105141

2. R1D4F4F2, EC 1.2.1.70
   H(+) + NADPH + Glu-tRNA(Glu) -> (S)-4-amino-5-oxopentanoate + NADP(+) + tRNA(Glu)  (cytoplasm)
   Genes: HEM1_PSEPK
   KEGG R04109; MetaNetX MNXR100294

3. R8B9B0F03, EC 5.4.3.8
   (S)-4-amino-5-oxopentanoate -> 5-aminolevulinate  (cytoplasm)
   Genes: GSA_PSEPK
   Rhea 14265, 14266; KEGG R02272; MetaNetX MNXR99850

4. RBC32739D, EC 4.2.1.24
   2 5-aminolevulinate -> H(+) + 2 H2O + porphobilinogen  (cytoplasm)
   Genes: Q88HN1_PSEPK or Q88IT6_PSEPK
   Rhea 24064, 24065; KEGG R00036; MetaNetX MNXR103095

5. R1F7067FD, EC 2.5.1.61, 4.3.1.8
   H2O + 4 porphobilinogen -> 4 NH4(+) + preuroporphyrinogen(8-)  (cytoplasm)
   Genes: HEM3_PSEPK
   Rhea 13185, 13186; KEGG R00084; MetaNetX MNXR100658

6. R40D1D1F, EC 4.2.1.75
   preuroporphyrinogen(8-) -> H2O + uroporphyrinogen III  (cytoplasm)
   Genes: Q88RE4_PSEPK
   Rhea 18965, 18966; KEGG R03165; MetaNetX MNXR105139

7. R4799A1CC, EC 4.1.1.37
   4 H(+) + uroporphyrinogen III -> 4 CO2 + coproporphyrinogen III  (cytoplasm)
   Genes: DCUP_PSEPK
   Rhea 19865, 19866; KEGG R03197; MetaNetX MNXR105140

8. R8C29940F, EC 1.3.98.3, 1.3.99.22
   2 S-adenosyl-L-methionine + coproporphyrinogen III -> 2 CO2 + 2 5'-deoxyadenosine + protoporphyrinogen IX + 2 L-methionine  (cytoplasm)
   Genes: Q88F35_PSEPK
   Rhea 15425, 15426; KEGG R06895; MetaNetX MNXR96881

9. R585D4905, EC 1.3.3.4
   2 protoporphyrinogen IX + 3 O2 -> 6 H2O + 2 protoporphyrin IX  (cytoplasm)
   MetaNetX MNXR103128

10. RE7CA1416, EC 1.3.3.3
   2 H(+) + O2 + coproporphyrinogen III -> 2 CO2 + 2 H2O + protoporphyrinogen IX  (cytoplasm)
   Genes: HEM6_PSEPK
   Rhea 18257, 18258; KEGG R03220; MetaNetX MNXR96880

11. RC2158FA0, EC 2.1.1.107
   2 S-adenosyl-L-methionine + uroporphyrinogen III -> H(+) + 2 S-adenosyl-L-homocysteine + precorrin-2  (cytoplasm)
   Genes: CYSG_PSEPK or Q88L45_PSEPK
   Rhea 32459, 32460; KEGG R03194; MetaNetX MNXR105137

12. RC5502FE5, EC 1.3.1.76
   precorrin-2 + NAD(+) -> 2 H(+) + NADH + sirohydrochlorin  (cytoplasm)
   Genes: CYSG_PSEPK
   Rhea 15613, 15614; KEGG R03947; MetaNetX MNXR104373

13. RA52020E4, EC 4.99.1.4
   Fe(2+) + sirohydrochlorin -> 2 H(+) + siroheme  (cytoplasm)
   Genes: CYSG_PSEPK
   Rhea 24360, 24361; KEGG R02864; MetaNetX MNXR104375

14. RB9D38C7E, EC 6.1.1.17, 6.1.1.24
   ATP + L-glutamate + tRNA(Glu) -> diphosphate + AMP + Glu-tRNA(Glu)  (cytoplasm)
   Genes: SYE_PSEPK
   KEGG R05578; MetaNetX MNXR100295